One subsystem of SRR9220190.asm1 (Gibbons-Lab/2021_microbiome_course_data), a genome-scale metabolic model of an organism or community that the file does not name: 21 reactions and 9 genes.
The model file names no subsystems; reactions are grouped by the subsystem or pathway that their identifiers have in BiGG, VMH, KEGG or MetaCyc, so a group may be only a fragment of its pathway.

1. 3-hydroxyisobutyryl-CoA hydrolase, EC 3.1.2.4
   (S)-3-Hydroxyisobutyryl-CoA + H2O -> 3-Hydroxy-2-methylpropanoate + Coenzyme A + H+  (cytosol)

2. 3-hydroxyisobutyrate dehydrogenase, EC 1.1.1.35
   3-Hydroxy-2-methylpropanoate + Nicotinamide adenine dinucleotide -> H+ + (S)-Methylmalonate semialdehyde + Nicotinamide adenine dinucleotide - reduced  (cytosol)
   Genes: k141_511_50

3. L 3 aminoisobutyrate transaminase
   L-Alanine + (S)-Methylmalonate semialdehyde <-> L-3-Amino-isobutanoate + Pyruvate  (cytosol)

4. 2-aceto-2-hydroxybutanoate synthase, EC 2.2.1.6
   2-Oxobutanoate + H+ + Pyruvate -> (S)-2-Aceto-2-hydroxybutanoate + CO2  (cytosol)
   Genes: k141_264_5 or k141_37_8

5. Ketol-acid reductoisomerase (2-Acetolactate), EC 1.1.1.86
   (S)-2-Aceto-2-hydroxybutanoate + H+ + Nicotinamide adenine dinucleotide phosphate - reduced <-> (R)-2,3-Dihydroxy-3-methylpentanoate + Nicotinamide adenine dinucleotide phosphate  (cytosol)

6. Dihydroxy-acid dehydratase (2,3-dihydroxy-3-methylpentanoate), EC 4.2.1.9
   (R)-2,3-Dihydroxy-3-methylpentanoate -> (S)-3-Methyl-2-oxopentanoate + H2O  (cytosol)

7. Isoleucine transaminase, EC 2.6.1.42
   2-Oxoglutarate + L-Isoleucine <-> (S)-3-Methyl-2-oxopentanoate + L-Glutamate  (cytosol)
   Genes: k141_688_4 or k141_80_8

8. Leucine transaminase, EC 2.6.1.42, 2.6.1.6, 2.6.1.67
   2-Oxoglutarate + L-Leucine <-> 4-Methyl-2-oxopentanoate + L-Glutamate  (cytosol)
   Genes: k141_688_4 or k141_80_8

9. Valine transaminase, EC 2.6.1.42, 2.6.1.6
   2-Oxoglutarate + L-Valine <-> 3-Methyl-2-oxobutanoate + L-Glutamate  (cytosol)
   Genes: k141_279_34 or k141_688_4 or k141_80_8

10. Valine-pyruvate aminotransferase, EC 2.6.1.66
   3-Methyl-2-oxobutanoate + L-Alanine <-> Pyruvate + L-Valine  (cytosol)
   Genes: k141_678_74

11. Acetolactate synthase, EC 2.2.1.6
   H+ + 2 Pyruvate -> (S)-2-Acetolactate + CO2  (cytosol)
   Genes: k141_264_5 or k141_37_8

12. Ketol-acid reductoisomerase (2,3-dihydroxy-3-methylbutanoate), EC 1.1.1.383, 1.1.1.86
   (R)-2,3-Dihydroxy-3-methylbutanoate + Nicotinamide adenine dinucleotide phosphate <-> (S)-2-Acetolactate + H+ + Nicotinamide adenine dinucleotide phosphate - reduced  (cytosol)

13. 2-isopropylmalate synthase, EC 2.3.3.13
   3-Methyl-2-oxobutanoate + Acetyl-CoA + H2O -> 3-Carboxy-3-hydroxy-4-methylpentanoate + Coenzyme A + H+  (cytosol)

14. 2-isopropylmalate hydratase, EC 4.2.1.33
   2-Isopropylmaleate + H2O <-> 3-Carboxy-3-hydroxy-4-methylpentanoate  (cytosol)

15. Acyl CoA dehydrogenase  isobutyryl CoA, EC 1.3.99.2
   2 Isobutyryl-CoA + O2 -> 2 2-Methylprop-2-enoyl-CoA + 2 H2O  (cytosol)

16. IBHH
   2 methylbutyraldehyde + Nicotinamide adenine dinucleotide - reduced <-> H+ + Isobutanol + Nicotinamide adenine dinucleotide  (cytosol)
   Genes: k141_71_11

17. Methylmalonate semialdehyde dehydrogenase, EC 1.2.1.27
   2-Methyl-3-oxopropanoate + Coenzyme A + Nicotinamide adenine dinucleotide -> CO2 + Nicotinamide adenine dinucleotide - reduced + Propanoyl-CoA  (cytosol)

18. L-threonine deaminase, EC 4.3.1.19
   L-Threonine -> 2-Oxobutanoate + Ammonium  (cytosol)
   Genes: k141_37_8 or k141_678_32

19. Isoleucine biosynthesi step i
   2-Oxobutanoate + Hydroxy ethyl Thiamin diphosphate -> (S)-2-Aceto-2-hydroxybutanoate + Thiamine diphosphate  (cytosol)
   Genes: k141_37_8

20. Dihydroxy-acid dehydratase (2,3-dihydroxy-3-methylbutanoate), EC 4.2.1.9
   (R)-2,3-Dihydroxy-3-methylbutanoate -> 3-Methyl-2-oxobutanoate + H2O  (cytosol)

21. 3-isopropylmalate dehydratase, EC 4.2.1.33
   3-Carboxy-2-hydroxy-4-methylpentanoate <-> 2-Isopropylmaleate + H2O  (cytosol)

Subsystem: Valine, leucine, and isoleucine metabolism